Pathway: Biosynthesis of secondary metabolites - Vibrio cholerae O49 1154-74 (part 2 of 3)
KEGG pathway vcx01110
Organism: Vibrio cholerae O49 1154-74 (Prokaryotes > Bacteria > other Gammaproteobacteria > Vibrio)
Derived from the reference map by orthology, which does not show that the pathway is active here.

## C5 isoprenoid biosynthesis, non-mevalonate pathway (module M00096, partly present)
3) 2-C-Methyl-D-erythritol 4-phosphate <=> 4-(Cytidine 5'-diphospho)-2-C-methyl-D-erythritol. 2-C-Methyl-D-erythritol 4-phosphate + CTP <=> 4-(Cytidine 5'-diphospho)-2-C-methyl-D-erythritol + Diphosphate (R05633, EC 2.7.7.60). Catalysed by 2-C-methyl-D-erythritol 4-phosphate cytidylyltransferase: ispD (VAA049_3166).
4) 4-(Cytidine 5'-diphospho)-2-C-methyl-D-erythritol <=> 2-Phospho-4-(cytidine 5'-diphospho)-2-C-methyl-D-erythritol. 4-(Cytidine 5'-diphospho)-2-C-methyl-D-erythritol + ATP <=> 2-Phospho-4-(cytidine 5'-diphospho)-2-C-methyl-D-erythritol + ADP (R05634, EC 2.7.1.148). Catalysed by 4-diphosphocytidyl-2-C-methyl-D-erythritol kinase: ispE (VAA049_710).
5) 2-Phospho-4-(cytidine 5'-diphospho)-2-C-methyl-D-erythritol <=> 2-C-Methyl-D-erythritol 2,4-cyclodiphosphate. 2-Phospho-4-(cytidine 5'-diphospho)-2-C-methyl-D-erythritol <=> 2-C-Methyl-D-erythritol 2,4-cyclodiphosphate + CMP (R05637, EC 4.6.1.12). Catalysed by 2-C-methyl-D-erythritol 2,4-cyclodiphosphate synthase: ispF (VAA049_3165).
6) 2-C-Methyl-D-erythritol 2,4-cyclodiphosphate <=> 1-Hydroxy-2-methyl-2-butenyl 4-diphosphate. 2-C-Methyl-D-erythritol 2,4-cyclodiphosphate + 2 Reduced ferredoxin <=> 1-Hydroxy-2-methyl-2-butenyl 4-diphosphate + H2O + 2 Oxidized ferredoxin (R08689, EC 1.17.7.1). Catalysed by (E)-4-hydroxy-3-methylbut-2-enyl-diphosphate synthase: ispG (VAA049_2938). Alternatively: 1-Hydroxy-2-methyl-2-butenyl 4-diphosphate + H2O + Oxidized flavodoxin <=> 2-C-Methyl-D-erythritol 2,4-cyclodiphosphate + Reduced flavodoxin (R10859, EC 1.17.7.3). Catalysed by (E)-4-hydroxy-3-methylbut-2-enyl-diphosphate synthase: ispG.
7) 1-Hydroxy-2-methyl-2-butenyl 4-diphosphate <=> Isopentenyl diphosphate. 1-Hydroxy-2-methyl-2-butenyl 4-diphosphate + 2 Reduced ferredoxin + 2 H+ <=> Isopentenyl diphosphate + 2 Oxidized ferredoxin + H2O (R05884, EC 1.17.7.4). Catalysed by 4-hydroxy-3-methylbut-2-en-1-yl diphosphate reductase: ispH (VAA049_3007).
8) Isopentenyl diphosphate <=> Dimethylallyl diphosphate. Reaction R01123. No gene is listed for this step.

## Lysine biosynthesis, DAP aminotransferase pathway, aspartate => lysine (module M00527, partly present)
1) L-Aspartate <=> 4-Phospho-L-aspartate. Reaction R00480 (VAA049_2151, VAA049_3149, VAA049_3285, VAA049_525, VAA049_220), as in step 1 of module M00018.
2) 4-Phospho-L-aspartate <=> L-Aspartate 4-semialdehyde. Reaction R02291 (asd), as in step 2 of module M00018.
3) L-Aspartate 4-semialdehyde <=> (2S,4S)-4-Hydroxy-2,3,4,5-tetrahydrodipicolinate. L-Aspartate 4-semialdehyde + Pyruvate <=> (2S,4S)-4-Hydroxy-2,3,4,5-tetrahydrodipicolinate + H2O (R10147, EC 4.3.3.7). Catalysed by 4-hydroxy-tetrahydrodipicolinate synthase: dapA (VAA049_731).
4) (2S,4S)-4-Hydroxy-2,3,4,5-tetrahydrodipicolinate <=> 2,3,4,5-Tetrahydrodipicolinate. 2,3,4,5-Tetrahydrodipicolinate + NAD+ + H2O <=> (2S,4S)-4-Hydroxy-2,3,4,5-tetrahydrodipicolinate + NADH + H+ (R04198, EC 1.17.1.8). Catalysed by 4-hydroxy-tetrahydrodipicolinate reductase: dapB (VAA049_501). Alternatively: 2,3,4,5-Tetrahydrodipicolinate + NADP+ + H2O <=> (2S,4S)-4-Hydroxy-2,3,4,5-tetrahydrodipicolinate + NADPH + H+ (R04199, EC 1.17.1.8). Catalysed by 4-hydroxy-tetrahydrodipicolinate reductase: dapB.
5) 2,3,4,5-Tetrahydrodipicolinate <=> LL-2,6-Diaminoheptanedioate. Reaction R07613. No gene is listed for this step.
6) LL-2,6-Diaminoheptanedioate <=> meso-2,6-Diaminoheptanedioate (R02735, EC 5.1.1.7). Catalysed by diaminopimelate epimerase: dapF (VAA049_108).
7) meso-2,6-Diaminoheptanedioate <=> L-Lysine. meso-2,6-Diaminoheptanedioate <=> L-Lysine + CO2 (R00451, EC 4.1.1.20). Catalysed by diaminopimelate decarboxylase: lysA (VAA049_107).

## Siroheme biosynthesis, glutamyl-tRNA => siroheme (module M00846, partly present)
1) L-Glutamyl-tRNA(Glu) <=> (S)-4-Amino-5-oxopentanoate. Reaction R04109 (hemA), as in step 2 of module M00121.
2) (S)-4-Amino-5-oxopentanoate <=> 5-Aminolevulinate. Reaction R02272 (hemL), as in step 3 of module M00121.
3) 5-Aminolevulinate <=> Porphobilinogen. Reaction R00036 (VAA049_92), as in step 4 of module M00121.
4) Porphobilinogen <=> Hydroxymethylbilane. Reaction R00084 (hemC), as in step 5 of module M00121.
5) Hydroxymethylbilane <=> Uroporphyrinogen III. Reaction R03165 (VAA049_103), as in step 6 of module M00121.
6) Uroporphyrinogen III <=> Precorrin 2. 2 S-Adenosyl-L-methionine + Uroporphyrinogen III <=> 2 S-Adenosyl-L-homocysteine + Precorrin 2 (R03194, EC 2.1.1.107). Catalysed by uroporphyrin-III C-methyltransferase: cobA (VAA049_336); uroporphyrin-III C-methyltransferase: VAA049_102.
7) Precorrin 2 <=> Sirohydrochlorin. Precorrin 2 + NAD+ <=> Sirohydrochlorin + NADH + H+ (R03947, EC 1.3.1.76). Catalysed by precorrin-2 dehydrogenase: VAA049_1438.
8) Sirohydrochlorin <=> Siroheme. Reaction R02864. No gene is listed for this step.

## Pantothenate biosynthesis, valine/L-aspartate => pantothenate (module M00119, partly present)
1) L-Valine <=> 3-Methyl-2-oxobutanoic acid. Reaction R01214 (ilvE), as in step 5 of module M00019.
2) 3-Methyl-2-oxobutanoic acid <=> 2-Dehydropantoate. 5,10-Methylenetetrahydrofolate + 3-Methyl-2-oxobutanoic acid + H2O <=> Tetrahydrofolate + 2-Dehydropantoate (R01226, EC 2.1.2.11). Catalysed by 3-methyl-2-oxobutanoate hydroxymethyltransferase: panB (VAA049_3100).
3) 2-Dehydropantoate <=> (R)-Pantoate. (R)-Pantoate + NADP+ <=> 2-Dehydropantoate + NADPH + H+ (R02472, EC 1.1.1.169). Catalysed by 2-dehydropantoate 2-reductase: VAA049_575.
4) New starting compound: L-Aspartate <=> beta-Alanine. L-Aspartate <=> beta-Alanine + CO2 (R00489, EC 4.1.1.11). Catalysed by aspartate 1-decarboxylase: panP (VAA049_2590).
5) (R)-Pantoate + beta-Alanine <=> Pantothenate. ATP + (R)-Pantoate + beta-Alanine <=> AMP + Diphosphate + Pantothenate (R02473, EC 6.3.2.1). Catalysed by pantoate--beta-alanine ligase: panC (VAA049_3101).

## Ornithine-ammonia cycle (module M00978, partly present)
1) Ammonia <=> L-Glutamine. ATP + L-Glutamate + Ammonia <=> ADP + Orthophosphate + L-Glutamine (R00253, EC 6.3.1.2). Catalysed by glutamine synthetase: glnA (VAA049_154).
2) L-Glutamine <=> Carbamoyl phosphate. 2 ATP + L-Glutamine + HCO3- + H2O <=> 2 ADP + Orthophosphate + L-Glutamate + Carbamoyl phosphate (R00575, EC 6.3.5.5). Catalysed by carbamoyl-phosphate synthase large subunit: carB (VAA049_503); carbamoyl-phosphate synthase small subunit: carA (VAA049_502).
3) Carbamoyl phosphate <=> L-Citrulline. Carbamoyl phosphate + L-Ornithine <=> Orthophosphate + L-Citrulline (R01398, EC 2.1.3.3). Catalysed by ornithine carbamoyltransferase: argF (VAA049_383).
4) L-Citrulline <=> N-(L-Arginino)succinate. ATP + L-Citrulline + L-Aspartate <=> AMP + Diphosphate + N-(L-Arginino)succinate (R01954, EC 6.3.4.5). Catalysed by argininosuccinate synthase: argG (VAA049_257).
5) N-(L-Arginino)succinate <=> L-Arginine. N-(L-Arginino)succinate <=> Fumarate + L-Arginine (R01086, EC 4.3.2.1). Catalysed by argininosuccinate lyase: argH (VAA049_258).
6) L-Arginine <=> CO2 + Ammonia. Reaction R13308. No gene is listed for this step.

## Trehalose biosynthesis, D-glucose-1P => trehalose (module M00565, partly present)
1) D-Glucose 1-phosphate <=> ADP-glucose. ATP + D-Glucose 1-phosphate <=> Diphosphate + ADP-glucose (R00948, EC 2.7.7.27). Catalysed by glucose-1-phosphate adenylyltransferase: glgC (VAA049_1079), glgC (VAA049_2251).
2) ADP-glucose <=> Amylose. ADP-glucose + Amylose <=> ADP + Amylose (R02421, EC 2.4.1.21). Catalysed by starch synthase: glgA (VAA049_1080).
3) Amylose <=> Starch (R02110, EC 2.4.1.18). Catalysed by 1,4-alpha-glucan branching enzyme: glgB (VAA049_1882).
4) Starch <=> Maltodextrin. Starch + n H2O <=> (n+1) Maltodextrin (R11261, EC 3.2.1.68). Catalysed by isoamylase: glgX (VAA049_1972).
5) Maltodextrin <=> 1-alpha-D-[(1->4)-alpha-D-Glucosyl](n-1)-alpha-D-glucopyranoside. Reaction R01824. No gene is listed for this step.
6) 1-alpha-D-[(1->4)-alpha-D-Glucosyl](n-1)-alpha-D-glucopyranoside <=> alpha,alpha-Trehalose. Reaction R11256. No gene is listed for this step.

## C10-C20 isoprenoid biosynthesis, bacteria (module M00364, partly present)
1) Dimethylallyl diphosphate + Isopentenyl diphosphate <=> Geranyl diphosphate. Dimethylallyl diphosphate + Isopentenyl diphosphate <=> Diphosphate + Geranyl diphosphate (R01658, EC 2.5.1.1). Catalysed by farnesyl diphosphate synthase: VAA049_2853.
2) Geranyl diphosphate + Isopentenyl diphosphate <=> trans,trans-Farnesyl diphosphate. Geranyl diphosphate + Isopentenyl diphosphate <=> Diphosphate + trans,trans-Farnesyl diphosphate (R02003, EC 2.5.1.10). Catalysed by farnesyl diphosphate synthase: VAA049_2853.
3) trans,trans-Farnesyl diphosphate + Isopentenyl diphosphate <=> Geranylgeranyl diphosphate. Reaction R02061. No gene is listed for this step.

## dTDP-L-olivose biosynthesis (module M00801, partly present)
1) dTDP-4-oxo-6-deoxy-D-glucose <=> dTDP-3,4-dioxo-2,6-dideoxy-D-glucose. dTDP-4-oxo-6-deoxy-D-glucose <=> dTDP-3,4-dioxo-2,6-dideoxy-D-glucose + H2O (R05518, EC 4.2.1.159). Catalysed by dTDP-4-dehydro-6-deoxy-alpha-D-glucopyranose 2,3-dehydratase: VAA049_3444.
2) dTDP-3,4-dioxo-2,6-dideoxy-D-glucose <=> dTDP-4-oxo-2,6-dideoxy-D-glucose. dTDP-3,4-dioxo-2,6-dideoxy-D-glucose + NADPH + H+ <=> dTDP-4-oxo-2,6-dideoxy-D-glucose + NADP+ (R05526, EC 1.1.1.384). Catalysed by dTDP-3,4-didehydro-2,6-dideoxy-alpha-D-glucose 3-reductase: VAA049_3443.
3) dTDP-4-oxo-2,6-dideoxy-D-glucose <=> dTDP-4-oxo-2,6-dideoxy-L-mannose. Reaction R08597. No gene is listed for this step.
4) dTDP-4-oxo-2,6-dideoxy-L-mannose <=> dTDP-L-olivose. Reaction R06434. No gene is listed for this step.

## dTDP-L-Rha biosynthesis, Glc-1P => dTDP-L-Rha (module M00793, partly present)
1) D-Glucose 1-phosphate <=> dTDP-glucose. dTTP + D-Glucose 1-phosphate <=> Diphosphate + dTDP-glucose (R02328, EC 2.7.7.24). Catalysed by glucose-1-phosphate thymidylyltransferase: rfbA (VAA049_3453).
2) dTDP-glucose <=> dTDP-4-oxo-6-deoxy-D-glucose. dTDP-glucose <=> dTDP-4-oxo-6-deoxy-D-glucose + H2O (R06513, EC 4.2.1.46). Catalysed by dTDP-glucose 4,6-dehydratase: rfbB (VAA049_3454).
3) dTDP-4-oxo-6-deoxy-D-glucose <=> dTDP-4-dehydro-beta-L-rhamnose. Reaction R06514. No gene is listed for this step.
4) dTDP-4-dehydro-beta-L-rhamnose <=> dTDP-L-rhamnose. Reaction R02777. No gene is listed for this step.

## Further reactions
* 3-Oxo-OPC8-CoA <=> OPC6-CoA. OPC6-CoA + Acetyl-CoA <=> CoA + 3-Oxo-OPC8-CoA (R07891, EC 2.3.1.16). Catalysed by acetyl-CoA acyltransferase: fadI (VAA049_2706), fadA (VAA049_3548).
* 3-Oxo-OPC6-CoA <=> OPC4-CoA. OPC4-CoA + Acetyl-CoA <=> CoA + 3-Oxo-OPC6-CoA (R07895, EC 2.3.1.16). Catalysed by acetyl-CoA acyltransferase: fadI, fadA.
* 3-Oxo-OPC4-CoA <=> (+)-7-Isojasmonic acid CoA. (+)-7-Isojasmonic acid CoA + Acetyl-CoA <=> CoA + 3-Oxo-OPC4-CoA (R07899, EC 2.3.1.16). Catalysed by acetyl-CoA acyltransferase: fadI, fadA.
* Acetyl-CoA <=> Acetoacetyl-CoA. 2 Acetyl-CoA <=> CoA + Acetoacetyl-CoA (R00238, EC 2.3.1.16, 2.3.1.9). Catalysed by acetyl-CoA C-acetyltransferase: VAA049_2258; acetyl-CoA acyltransferase: fadI, fadA.
* (S)-3-Hydroxy-3-methylglutaryl-CoA <=> (R)-Mevalonate. (R)-Mevalonate + CoA + 2 NADP+ <=> (S)-3-Hydroxy-3-methylglutaryl-CoA + 2 NADPH + 2 H+ (R02082, EC 1.1.1.34). Catalysed by hydroxymethylglutaryl-CoA reductase (NADPH): VAA049_2228.
* trans-Anhydromevalonate 5-phosphate <=> Isopentenyl phosphate. trans-Anhydromevalonate 5-phosphate <=> Isopentenyl phosphate + CO2 (R12895, EC 4.1.1.126). Catalysed by flavin prenyltransferase: VAA049_354.
* 2-Phosphoglycolate <=> Glycolate. 2-Phosphoglycolate + H2O <=> Glycolate + Orthophosphate (R01334, EC 3.1.3.18). Catalysed by phosphoglycolate phosphatase: gph (VAA049_274).
* Glyoxylate + L-Glutamate <=> 2-Oxoglutarate + Glycine. Glycine + 2-Oxoglutarate <=> Glyoxylate + L-Glutamate (R00372, EC 2.6.1.44). Catalysed by alanine-glyoxylate transaminase / serine-glyoxylate transaminase / serine-pyruvate transaminase: VAA049_3284.
* Glycine <=> L-Serine. 5,10-Methylenetetrahydrofolate + Glycine + H2O <=> Tetrahydrofolate + L-Serine (R00945, EC 2.1.2.1). Catalysed by glycine hydroxymethyltransferase: VAA049_1650, VAA049_2803.
* L-Serine + Glyoxylate <=> Hydroxypyruvate + Glycine (R00588, EC 2.6.1.45). Catalysed by alanine-glyoxylate transaminase / serine-glyoxylate transaminase / serine-pyruvate transaminase: VAA049_3284.
* Hydroxypyruvate <=> D-Glycerate. D-Glycerate + NAD+ <=> Hydroxypyruvate + NADH + H+ (R01388, EC 1.1.1.29). Catalysed by glycerate dehydrogenase: VAA049_387.
* Glycine <=> Ammonia. Glycine + Tetrahydrofolate + NAD+ <=> 5,10-Methylenetetrahydrofolate + Ammonia + CO2 + NADH + H+ (R01221, EC 1.4.1.27). Catalysed by glycine cleavage system P protein (glycine dehydrogenase): gcvP (VAA049_1652); dihydrolipoyl dehydrogenase: VAA049_260, lpdA (VAA049_483); glycine cleavage system T protein (aminomethyltransferase): gcvT (VAA049_1648); glycine cleavage system H protein: gcvH (VAA049_1651).
* D-Fructose 6-phosphate <=> D-Mannose 6-phosphate. D-Mannose 6-phosphate <=> D-Fructose 6-phosphate (R00772, EC 5.3.1.8). Catalysed by mannose-6-phosphate isomerase: manA (VAA049_1044), manA (VAA049_3426); mannose-1-phosphate guanylyltransferase / mannose-6-phosphate isomerase: VAA049_3461.
* D-Mannose 6-phosphate <=> D-Mannose 1-phosphate (R01818, EC 5.4.2.8). Catalysed by phosphomannomutase: VAA049_1960, VAA049_3460.
* D-Mannose 1-phosphate <=> GDP-mannose. GTP + D-Mannose 1-phosphate <=> Diphosphate + GDP-mannose (R00885, EC 2.7.7.13). Catalysed by mannose-1-phosphate guanylyltransferase / mannose-6-phosphate isomerase: VAA049_3461.
* Anthraniloyl-CoA <=> 2-Methylquinolin-4-ol. Anthraniloyl-CoA + 2 Malonyl-CoA <=> 2-Methylquinolin-4-ol + 3 CO2 + 3 CoA (R12049, EC 2.3.1.-). Catalysed by acyl carrier protein: acpP (VAA049_859).
* Indoleglycerol phosphate <=> Indole. Indoleglycerol phosphate <=> Indole + D-Glyceraldehyde 3-phosphate (R02340, EC 4.2.1.20). Catalysed by tryptophan synthase alpha chain: trpA; tryptophan synthase beta chain: trpB.
* L-Methionine <=> S-Adenosyl-L-methionine. Orthophosphate + Diphosphate + S-Adenosyl-L-methionine <=> ATP + L-Methionine + H2O (R00177, EC 2.5.1.6). Catalysed by S-adenosylmethionine synthetase: metK (VAA049_3195).
* Prephenate <=> L-Arogenate. Oxaloacetate + L-Arogenate <=> L-Aspartate + Prephenate (R01731, EC 2.6.1.57). Catalysed by aromatic-amino-acid transaminase: VAA049_1501.
* L-Arogenate <=> L-Phenylalanine. L-Arogenate <=> L-Phenylalanine + H2O + CO2 (R00691, EC 4.2.1.51). Catalysed by chorismate mutase / prephenate dehydratase: VAA049_2989.
* L-Lysine <=> Cadaverine. L-Lysine <=> Cadaverine + CO2 (R00462, EC 4.1.1.18). Catalysed by lysine decarboxylase: VAA049_3416.
* L-Glutamate + L-Cysteine => gamma-L-Glutamyl-L-cysteine. ATP + L-Glutamate + L-Cysteine <=> ADP + Orthophosphate + gamma-L-Glutamyl-L-cysteine (R00894, EC 6.3.2.2). Catalysed by glutamate---cysteine ligase: gshA (VAA049_3133).
* trans,trans-Farnesyl diphosphate <=> di-trans,poly-cis-Undecaprenyl diphosphate. trans,trans-Farnesyl diphosphate + 8 Isopentenyl diphosphate <=> di-trans,poly-cis-Undecaprenyl diphosphate + 8 Diphosphate (R06447, EC 2.5.1.31). Catalysed by undecaprenyl diphosphate synthase: uppS (VAA049_622).
* trans,trans-Farnesyl diphosphate <=> all-trans-Octaprenyl diphosphate. trans,trans-Farnesyl diphosphate + 5 Isopentenyl diphosphate <=> all-trans-Octaprenyl diphosphate + 5 Diphosphate (R09248, EC 2.5.1.90). Catalysed by octaprenyl-diphosphate synthase: VAA049_3241.
* Acyl-carrier protein + Malonyl-CoA <=> Malonyl-[acyl-carrier protein]. Malonyl-CoA + Acyl-carrier protein <=> CoA + Malonyl-[acyl-carrier protein] (R01626, EC 2.3.1.39). Catalysed by [acyl-carrier-protein] S-malonyltransferase: fabD (VAA049_857).
* Acetyl-CoA <=> Malonyl-CoA. ATP + Acetyl-CoA + HCO3- <=> ADP + Orthophosphate + Malonyl-CoA (R00742, EC 6.4.1.2). Catalysed by acetyl-CoA carboxylase, biotin carboxylase subunit: accC (VAA049_3403); acetyl-CoA carboxylase carboxyl transferase subunit alpha: accA (VAA049_634); acetyl-CoA carboxylase carboxyl transferase subunit beta: accD (VAA049_2679), accD (VAA049_2749); acetyl-CoA carboxylase biotin carboxyl carrier protein: accB (VAA049_3402).
* Acetate <=> Acetyl-CoA. ATP + Acetate + CoA <=> AMP + Diphosphate + Acetyl-CoA (R00235, EC 6.2.1.1). Catalysed by acetyl-CoA synthetase: acs (VAA049_3400).
* Propanoyl-CoA + Acetyl-CoA <=> 2-Methylacetoacetyl-CoA. Propanoyl-CoA + Acetyl-CoA <=> CoA + 2-Methylacetoacetyl-CoA (R00927, EC 2.3.1.16). Catalysed by acetyl-CoA acyltransferase: fadI, fadA.
* Acetaldehyde <=> Acetate. Acetaldehyde + NADP+ + H2O <=> Acetate + NADPH + H+ (R00711, EC 1.2.1.-). Catalysed by aldehyde dehydrogenase: VAA049_1052.
* Malonyl-CoA <=> Dodecanoyl-[acyl-carrier protein]. Malonyl-CoA + Acetyl-CoA <=> Dodecanoyl-[acyl-carrier protein] (R11671). Catalysed by 3-oxoacyl-[acyl-carrier protein] reductase: VAA049_3447, fabG (VAA049_858); [acyl-carrier-protein] S-malonyltransferase: fabD.
* L-Aspartate <=> Oxaloacetate. L-Aspartate + 2-Oxoglutarate <=> Oxaloacetate + L-Glutamate (R00355, EC 2.6.1.1). Catalysed by aspartate aminotransferase: VAA049_2429.
* Oxaloacetate <=> Phosphoenolpyruvate. ATP + Oxaloacetate <=> ADP + Phosphoenolpyruvate + CO2 (R00341, EC 4.1.1.49). Catalysed by phosphoenolpyruvate carboxykinase (ATP): pckA (VAA049_162).
* Pyruvate <=> Phosphoenolpyruvate. ATP + Pyruvate + H2O <=> AMP + Phosphoenolpyruvate + Orthophosphate (R00199, EC 2.7.9.2). Catalysed by pyruvate, water dikinase: ppsA (VAA049_2009).
* Pyruvate <=> Phosphoenolpyruvate. ATP + Pyruvate <=> ADP + Phosphoenolpyruvate (R00200, EC 2.7.1.40). Catalysed by pyruvate kinase: pyk (VAA049_2242), pyk (VAA049_3183), pyk (VAA049_872).
* Pyruvate <=> Acetyl-CoA. Pyruvate + CoA + NAD+ <=> Acetyl-CoA + CO2 + NADH + H+ (R00209, EC 1.2.1.104). Catalysed by pyruvate dehydrogenase E1 component: aceE (VAA049_481); dihydrolipoyl dehydrogenase: VAA049_260, lpdA; pyruvate dehydrogenase E2 component (dihydrolipoyllysine-residue acetyltransferase): aceF (VAA049_482).
* Pyruvate <=> Acetyl-CoA. 2 Reduced ferredoxin + Acetyl-CoA + CO2 + 2 H+ <=> 2 Oxidized ferredoxin + Pyruvate + CoA (R01196, EC 1.2.7.1). Catalysed by pyruvate-ferredoxin/flavodoxin oxidoreductase: nifJ (VAA049_2414).
* 4-Coumarate <=> 4-Hydroxystyrene. 4-Coumarate <=> 4-Hydroxystyrene + CO2 (R02952, EC 4.1.1.102). Catalysed by flavin prenyltransferase: VAA049_354.
* Sinapyl alcohol <=> Syringyl lignin (R03919, EC 1.11.1.21). Catalysed by catalase-peroxidase: katG (VAA049_1240).
* L-Tyrosine <=> 3-(4-Hydroxyphenyl)pyruvate. L-Tyrosine + 2-Oxoglutarate <=> 3-(4-Hydroxyphenyl)pyruvate + L-Glutamate (R00734, EC 2.6.1.1, 2.6.1.57, 2.6.1.9). Catalysed by aspartate aminotransferase: VAA049_2429; histidinol-phosphate aminotransferase: hisC; aromatic-amino-acid transaminase: VAA049_1501.
* Coniferyl alcohol <=> Guaiacyl lignin (R02596, EC 1.11.1.21). Catalysed by catalase-peroxidase: katG.
* 4-Coumaryl alcohol <=> p-Hydroxyphenyl lignin (R04007, EC 1.11.1.21). Catalysed by catalase-peroxidase: katG.
* Dimethylallyl diphosphate <=> tRNA containing 6-isopentenyladenosine. Dimethylallyl diphosphate + tRNA adenine <=> Diphosphate + tRNA containing 6-isopentenyladenosine (R01122, EC 2.5.1.75). Catalysed by tRNA dimethylallyltransferase: miaA (VAA049_3338).
* Dimethylallyl diphosphate <=> 1-Hydroxy-2-methyl-2-butenyl 4-diphosphate. Dimethylallyl diphosphate + 2 Oxidized ferredoxin + H2O <=> 1-Hydroxy-2-methyl-2-butenyl 4-diphosphate + 2 Reduced ferredoxin + 2 H+ (R08210, EC 1.17.7.4). Catalysed by 4-hydroxy-3-methylbut-2-en-1-yl diphosphate reductase: ispH.
* Menaquinone <=> Menaquinol. Menaquinone + H+ + NADH <=> Menaquinol + NAD+ (R02964, EC 1.6.5.2). Catalysed by NAD(P)H dehydrogenase (quinone): wrbA (VAA049_723).
* Isochorismate <=> (2S,3S)-2,3-Dihydro-2,3-dihydroxybenzoate. Isochorismate + H2O <=> (2S,3S)-2,3-Dihydro-2,3-dihydroxybenzoate + Pyruvate (R03037, EC 3.3.2.1). Catalysed by bifunctional isochorismate lyase / aryl carrier protein: dhbB (VAA049_2926).
* (2S,3S)-2,3-Dihydro-2,3-dihydroxybenzoate <=> 2,3-Dihydroxybenzoate. (2S,3S)-2,3-Dihydro-2,3-dihydroxybenzoate + NAD+ <=> 2,3-Dihydroxybenzoate + NADH + H+ (R01505, EC 1.3.1.28). Catalysed by 2,3-dihydro-2,3-dihydroxybenzoate dehydrogenase: VAA049_2923.
* 2,3-Dihydroxybenzoate <=> Enterochelin. 6 ATP + 3 2,3-Dihydroxybenzoate + 3 L-Serine <=> Enterochelin + 6 AMP + 6 Diphosphate (R07644, EC 6.3.2.14). Catalysed by bifunctional isochorismate lyase / aryl carrier protein: dhbB; enterobactin synthetase component D / holo-[acyl-carrier protein] synthase: VAA049_2917; 2,3-dihydroxybenzoate---[aryl-carrier protein] ligase: VAA049_2925; L-serine---[L-seryl-carrier protein] ligase: VAA049_1223.
* Phylloquinol <=> Phylloquinone. Phylloquinone + NADH + H+ <=> Phylloquinol + NAD+ (R03816, EC 1.6.5.2). Catalysed by NAD(P)H dehydrogenase (quinone): wrbA.
* (S)-2-Acetolactate <=> (R)-Acetoin. (S)-2-Acetolactate <=> (R)-Acetoin + CO2 (R02948, EC 4.1.1.5). Catalysed by acetolactate decarboxylase: budA (VAA049_1218).
* Diacetyl <=> (S)-Acetoin. Diacetyl + NADH + H+ <=> (S)-Acetoin + NAD+ (R09078, EC 1.1.1.304). Catalysed by meso-butanediol dehydrogenase / (S,S)-butanediol dehydrogenase / diacetyl reductase: VAA049_1216.
* L-Valine <=> 3-Methyl-2-oxobutanoic acid. L-Valine + Pyruvate <=> 3-Methyl-2-oxobutanoic acid + L-Alanine (R01215, EC 2.6.1.66). Catalysed by valine--pyruvate aminotransferase: VAA049_8; alanine-synthesizing transaminase: VAA049_902.
* 2-Oxoglutarate <=> Succinyl-CoA. 2-Oxoglutarate + CoA + NAD+ <=> Succinyl-CoA + CO2 + NADH + H+ (R08549, EC 1.2.1.105). Catalysed by 2-oxoglutarate dehydrogenase E1 component: sucA (VAA049_794); dihydrolipoyl dehydrogenase: VAA049_260, lpdA; 2-oxoglutarate dehydrogenase E2 component (dihydrolipoamide succinyltransferase): sucB (VAA049_795).
* L-Glutamate <=> 2-Oxoglutarate. 2 L-Glutamate + NADP+ <=> L-Glutamine + 2-Oxoglutarate + NADPH + H+ (R00114, EC 1.4.1.13). Catalysed by glutamate synthase (NADPH) large chain: VAA049_515, VAA049_517; glutamate synthase (NADPH) small chain: VAA049_514, gltD (VAA049_516).
* L-Glutamate <=> L-Glutamyl 5-phosphate. ATP + L-Glutamate <=> ADP + L-Glutamyl 5-phosphate (R00239, EC 2.7.2.11). Catalysed by glutamate 5-kinase: proB (VAA049_605).
* L-Glutamate <=> N-Acetyl-L-glutamate. Acetyl-CoA + L-Glutamate <=> CoA + N-Acetyl-L-glutamate (R00259, EC 2.3.1.1). Catalysed by amino-acid N-acetyltransferase: argA (VAA049_568); N-acetylglutamate synthase: VAA049_2451.
* N-Acetyl-L-glutamate <=> N-Acetyl-L-glutamate 5-phosphate. ATP + N-Acetyl-L-glutamate <=> ADP + N-Acetyl-L-glutamate 5-phosphate (R02649, EC 2.7.2.8). Catalysed by acetylglutamate kinase: argB (VAA049_256).
* L-Glutamate + L-Aspartate 4-semialdehyde <=> 2-Oxoglutarate + L-2,4-Diaminobutanoate (R06977, EC 2.6.1.76). Catalysed by diaminobutyrate-2-oxoglutarate transaminase: VAA049_1178, ectB (VAA049_2149).
* Uroporphyrinogen I <=> Coproporphyrinogen I. Uroporphyrinogen I <=> Coproporphyrinogen I + 4 CO2 (R04972, EC 4.1.1.37). Catalysed by uroporphyrinogen decarboxylase: hemE.
* Heme <=> Biliverdin-IX-delta. Heme + 3 Reduced acceptor + 3 Oxygen <=> Biliverdin-IX-delta + CO + Fe2+ + 3 Acceptor + 3 H2O (R11816, EC 1.14.99.58). Catalysed by heme oxygenase (biliverdin-IX-beta and delta-forming): hutZ (VAA049_2081).
* 3-Phospho-D-glycerate <=> 3-Phospho-D-glyceroyl phosphate. ATP + 3-Phospho-D-glycerate <=> ADP + 3-Phospho-D-glyceroyl phosphate (R01512, EC 2.7.2.3). Catalysed by phosphoglycerate kinase: VAA049_3190.
* 3-Phospho-D-glycerate <=> 3-Phosphonooxypyruvate. 3-Phospho-D-glycerate + NAD+ <=> 3-Phosphonooxypyruvate + NADH + H+ (R01513, EC 1.1.1.95). Catalysed by D-3-phosphoglycerate dehydrogenase / 2-oxoglutarate reductase: VAA049_2310, VAA049_416.
* L-Serine <=> Pyruvate. L-Serine <=> Pyruvate + Ammonia (R00220, EC 4.3.1.17, 4.3.1.19). Catalysed by L-serine dehydratase: VAA049_1495, VAA049_2276; threonine dehydratase: ilvA (VAA049_16).
* L-Serine <=> O-Phospho-L-serine. O-Phospho-L-serine + H2O <=> L-Serine + Orthophosphate (R00582, EC 3.1.3.3). Catalysed by phosphoserine phosphatase: serB (VAA049_543).
* O-Phospho-L-serine <=> 3-Phosphonooxypyruvate. O-Phospho-L-serine + 2-Oxoglutarate <=> 3-Phosphonooxypyruvate + L-Glutamate (R04173, EC 2.6.1.52). Catalysed by phosphoserine aminotransferase: serC (VAA049_2581).
* L-Cystathionine <=> L-Homocysteine. L-Cystathionine + H2O <=> L-Homocysteine + Ammonia + Pyruvate (R01286, EC 4.4.1.13). Catalysed by cysteine-S-conjugate beta-lyase: metC (VAA049_1132).
* L-Homocysteine <=> L-Methionine. 5-Methyltetrahydrofolate + L-Homocysteine <=> Tetrahydrofolate + L-Methionine (R00946, EC 2.1.1.13). Catalysed by 5-methyltetrahydrofolate--homocysteine methyltransferase: metH (VAA049_3286).
* 2-(2'-Methylthio)ethylmalic acid <=> 3-(2'-Methylthio)ethylmalic acid (R08620, EC 4.2.1.170). Catalysed by 3-isopropylmalate/(R)-2-methylmalate dehydratase large subunit: leuC.
* 2-Oxo-5-methylthiopentanoic acid <=> Homomethionine. 2-Oxo-5-methylthiopentanoic acid + L-Amino acid <=> Homomethionine + 2-Oxo acid (R08622, EC 2.6.1.-). Catalysed by branched-chain amino acid aminotransferase: ilvE.
* L-Homocysteine <=> L-Methionine. 5-Methyltetrahydropteroyltri-L-glutamate + L-Homocysteine <=> Tetrahydropteroyltri-L-glutamate + L-Methionine (R04405, EC 2.1.1.14). Catalysed by 5-methyltetrahydropteroyltriglutamate--homocysteine methyltransferase: metE (VAA049_1101).
* D-Glycerate <=> 2-Phospho-D-glycerate. D-Glycerate + ATP <=> 2-Phospho-D-glycerate + ADP (R08572, EC 2.7.1.165). Catalysed by glycerate 2-kinase: VAA049_2085.
* 2-Phospho-D-glycerate <=> Phosphoenolpyruvate. 2-Phospho-D-glycerate <=> Phosphoenolpyruvate + H2O (R00658, EC 4.2.1.11). Catalysed by enolase 1/2/3: eno (VAA049_447).
* 2-Phospho-D-glycerate <=> 3-Phospho-D-glycerate (R01518, EC 5.4.2.12). Catalysed by 2,3-bisphosphoglycerate-independent phosphoglycerate mutase: gpmI (VAA049_3357).
* Ammonia <=> L-Glutamine. L-Glutamine + H2O <=> L-Glutamate + Ammonia (R00256, EC 3.5.1.2, 6.3.5.5). Catalysed by glutaminase: glsA (VAA049_3213); carbamoyl-phosphate synthase large subunit: carB; carbamoyl-phosphate synthase small subunit: carA.
